One subsystem of Serinicoccus-marinus (paromita98/RECONSTRUCTION-OF-GENOME-SCALE-METABOLIC-MODEL), a genome-scale metabolic model of Serinicoccus marinus: 25 reactions and 4 genes.

1. (3R)-3-Hydroxybutanoyl-[acyl-carrier-protein] hydro-lyase, EC 4.2.1.59, 4.2.1.58, 4.2.1.60, 4.2.1.61
   (R)-3-Hydroxybutanoyl-[acyl-carrier protein] => H2O + But-2-enoyl-[acyl-carrier protein]  (cytosol)

2. 3-hydroxyacyl-[acyl-carrier-protein] dehydratase (n-C4:0), EC 4.2.1.59, 4.2.1.58, 4.2.1.60, 4.2.1.61
   (R)-3-Hydroxyacyl-[acyl-carrier protein] <=> H2O + But-2-enoyl-[acyl-carrier protein]  (cytosol)

3. (3R)-3-Hydroxybutanoyl-[acyl-carrier-protein] hydro-lyase, EC 2.3.1.86
   D-3-Hydroxyhexanoyl-[acp] <=> H2O + (2E)-Hexenoyl-[acp]  (cytosol)
   Genes: NZ_CP043808_1_105929_107392 or NZ_CP043808_1_2447651_2446158 or NZ_CP043808_1_2898761_2900296

4. (3R)-3-Hydroxypalmitoyl-[acyl-carrier-protein] hydro-lyase, EC 2.3.1.86
   R-3-hydroxypalmitoyl-acyl-carrierprotein- <=> H2O + (2E)-Hexadecenoyl-[acp]  (cytosol)
   Genes: NZ_CP043808_1_105929_107392 or NZ_CP043808_1_2447651_2446158 or NZ_CP043808_1_2898761_2900296

5. (3R)-3-Hydroxybutanoyl-[acyl-carrier-protein] hydro-lyase, EC 2.3.1.86
   (R)-3-Hydroxyoctanoyl-[acyl-carrier protein] => H2O + (2E)-Octenoyl-[acp]  (cytosol)
   Genes: NZ_CP043808_1_105929_107392 or NZ_CP043808_1_2447651_2446158 or NZ_CP043808_1_2898761_2900296

6. (3R)-3-Hydroxypalmitoyl-[acyl-carrier-protein] hydro-lyase, EC 2.3.1.86
   HMA <=> H2O + (2E)-Tetradecenoyl-[acp]  (cytosol)
   Genes: NZ_CP043808_1_105929_107392 or NZ_CP043808_1_2447651_2446158 or NZ_CP043808_1_2898761_2900296

7. (3R)-3-Hydroxypalmitoyl-[acyl-carrier-protein]:NADP+ oxidoreductase, EC 2.3.1.86
   NADP + R-3-hydroxypalmitoyl-acyl-carrierprotein- <=> H+ + NADPH + 3-oxohexadecanoyl-acp  (cytosol)
   Genes: NZ_CP043808_1_105929_107392 or NZ_CP043808_1_1749293_1748589 or NZ_CP043808_1_2447651_2446158 or NZ_CP043808_1_2898761_2900296

8. (3R)-3-Hydroxyhexanoyl-[acyl-carrier-protein]:NADP+ oxidoreductase, EC 2.3.1.86
   NADP + D-3-Hydroxyhexanoyl-[acp] <=> H+ + NADPH + 3-Oxohexanoyl-[acp]  (cytosol)
   Genes: NZ_CP043808_1_105929_107392 or NZ_CP043808_1_1749293_1748589 or NZ_CP043808_1_2447651_2446158 or NZ_CP043808_1_2898761_2900296

9. (3R)-3-Hydroxydecanoyl-[acyl-carrier-protein]:NADP+ oxidoreductase, EC 2.3.1.86
   H+ + NADPH + 3-oxodecanoyl-acp => NADP + (R)-3-Hydroxydecanoyl-[acyl-carrier protein]  (cytosol)
   Genes: NZ_CP043808_1_105929_107392 or NZ_CP043808_1_1749293_1748589 or NZ_CP043808_1_2447651_2446158 or NZ_CP043808_1_2898761_2900296

10. (3R)-3-Hydroxybutanoyl-[acyl-carrier-protein] hydro-lyase, EC 2.3.1.86
   (R)-3-Hydroxydecanoyl-[acyl-carrier protein] <=> H2O + (2E)-Decenoyl-[acp]  (cytosol)
   Genes: NZ_CP043808_1_105929_107392 or NZ_CP043808_1_2447651_2446158 or NZ_CP043808_1_2898761_2900296

11. (3R)-3-Hydroxybutanoyl-[acyl-carrier protein]:NADP+ oxidoreductase, EC 2.3.1.86
   NADP + (R)-3-Hydroxybutanoyl-[acyl-carrier protein] <=> H+ + NADPH + Acetoacetyl-ACP  (cytosol)
   Genes: NZ_CP043808_1_105929_107392 or NZ_CP043808_1_1749293_1748589 or NZ_CP043808_1_2447651_2446158 or NZ_CP043808_1_2898761_2900296

12. (3R)-3-Hydroxydodecanoyl-[acyl-carrier-protein]:NADP+ oxidoreductase, EC 2.3.1.86
   NADP + D-3-Hydroxydodecanoyl-[acp] <=> H+ + NADPH + 3-oxododecanoyl-acp  (cytosol)
   Genes: NZ_CP043808_1_105929_107392 or NZ_CP043808_1_1749293_1748589 or NZ_CP043808_1_2447651_2446158 or NZ_CP043808_1_2898761_2900296

13. (3R)-3-Hydroxyoctanoyl-[acyl-carrier-protein]:NADP+ oxidoreductase, EC 2.3.1.86
   NADP + (R)-3-Hydroxyoctanoyl-[acyl-carrier protein] <=> H+ + NADPH + 3-oxooctanoyl-acp  (cytosol)
   Genes: NZ_CP043808_1_105929_107392 or NZ_CP043808_1_1749293_1748589 or NZ_CP043808_1_2447651_2446158 or NZ_CP043808_1_2898761_2900296

14. (3R)-3-Hydroxytetradecanoyl-[acyl-carrier-protein]:NADP+ oxidoreductase, EC 2.3.1.86
   NADP + HMA <=> H+ + NADPH + 3-oxotetradecanoyl-acp  (cytosol)
   Genes: NZ_CP043808_1_105929_107392 or NZ_CP043808_1_1749293_1748589 or NZ_CP043808_1_2447651_2446158 or NZ_CP043808_1_2898761_2900296

15. (3R)-3-Hydroxypalmitoyl-[acyl-carrier protein] hydro-lyase, EC 4.2.1.59, 4.2.1.58, 4.2.1.60, 4.2.1.61
   R-3-hydroxypalmitoyl-acyl-carrierprotein- <=> H2O + 2-Hexadecenoyl-[acyl-carrier protein]  (cytosol)

16. 3-oxoacyl-[acyl-carrier-protein] reductase (n-C12:1), EC 1.1.1.100
   H+ + NADPH + 3-oxo-cis-dodec-5-enoyl-[acyl-carrier protein] <=> NADP + (R)-3-hydroxy-cis-dodec-5-enoyl-[acyl-carrier protein]  (cytosol)
   Genes: NZ_CP043808_1_1749293_1748589

17. 3-hydroxyacyl-[acyl-carrier-protein] dehydratase (n-C12:1), EC 4.2.1.59, 4.2.1.58, 4.2.1.60, 4.2.1.61
   (R)-3-hydroxy-cis-dodec-5-enoyl-[acyl-carrier protein] => H2O + trans-3-cis-5-dodecenoyl-[acyl-carrier protein]  (cytosol)

18. 3-oxoacyl-[acyl-carrier-protein] reductase (n-C14:1), EC 1.1.1.100
   H+ + NADPH + 3-oxo-cis-myristol-7-eoyl-[acyl-carrier protein] <=> NADP + (R)-3-hydroxy-cis-myristol-7-eoyl-[acyl-carrier protein]  (cytosol)
   Genes: NZ_CP043808_1_1749293_1748589

19. 3-hydroxyacyl-[acyl-carrier-protein] dehydratase (n-C14:1), EC 4.2.1.59, 4.2.1.58, 4.2.1.60, 4.2.1.61
   (R)-3-hydroxy-cis-myristol-7-eoyl-[acyl-carrier protein] => H2O + trans-3-cis-7-myristoleoyl-[acyl-carrier protein]  (cytosol)

20. 3-oxoacyl-[acyl-carrier-protein] reductase (n-C16:1), EC 1.1.1.100
   H+ + NADPH + 3-oxo-cis-palm-9-eoyl-[acyl-carrier protein] <=> NADP + (R)-3-hydroxy-cis-palm-9-eoyl-[acyl-carrier protein]  (cytosol)
   Genes: NZ_CP043808_1_1749293_1748589

21. 3-hydroxyacyl-[acyl-carrier-protein] dehydratase (n-C16:1), EC 4.2.1.59, 4.2.1.58, 4.2.1.60, 4.2.1.61
   (R)-3-hydroxy-cis-palm-9-eoyl-[acyl-carrier protein] => H2O + trans-3-cis-9-palmitoleoyl-[acyl-carrier protein]  (cytosol)

22. 3-oxoacyl-[acyl-carrier-protein] reductase (n-C18:0), EC 1.1.1.100
   H+ + NADPH + 3-Oxooctadecanoyl-[acyl-carrier protein] <=> NADP + R-3-Hydroxyoctadecanoyl-acyl-carrierprotein-  (cytosol)
   Genes: NZ_CP043808_1_1749293_1748589

23. 3-hydroxyacyl-[acyl-carrier-protein] dehydratase (n-C18:0), EC 4.2.1.59, 4.2.1.58, 4.2.1.60, 4.2.1.61
   R-3-Hydroxyoctadecanoyl-acyl-carrierprotein- => H2O + trans-octadec-2-enoyl-[acyl-carrier protein]  (cytosol)

24. 3-oxoacyl-[acyl-carrier-protein] reductase (n-C18:1), EC 1.1.1.100
   H+ + NADPH + 3-oxo-cis-vacc-11-enoyl-[acyl-carrier protein] <=> NADP + (R)-3-hydroxy-cis-vacc-11-enoyl-[acyl-carrier protein]  (cytosol)
   Genes: NZ_CP043808_1_1749293_1748589

25. 3-hydroxyacyl-[acyl-carrier-protein] dehydratase (n-C18:1), EC 4.2.1.59, 4.2.1.58, 4.2.1.60, 4.2.1.61
   (R)-3-hydroxy-cis-vacc-11-enoyl-[acyl-carrier protein] => H2O + trans-3-cis-11-vacceoyl-[acyl-carrier protein]  (cytosol)

Genes: NZ_CP043808_1_105929_107392, NZ_CP043808_1_2447651_2446158, NZ_CP043808_1_2898761_2900296, NZ_CP043808_1_1749293_1748589

Subsystem: PWY-8427